Fatty acid elongation in an organism or community that the file does not name
Subsystem of GCM_P1_P5 (itsamit/GCM), a genome-scale metabolic model of an organism or community that the file does not name. It holds 36 reactions and 15 genes.
The model file names no subsystems; reactions are grouped by the subsystem or pathway that their identifiers have in BiGG, VMH, KEGG or MetaCyc, so a group may be only a fragment of its pathway.

- (S)-3-Hydroxyhexadecanoyl-CoA + NAD <=> 3-Oxopalmitoyl-CoA + NADH + H+ in the c0bsp. (S)-3-Hydroxyhexadecanoyl-CoA:NAD+ oxidoreductase (EC 1.1.1.211, 1.1.1.35), encoded by (fig|6666666.1000596.peg.3846 and unknown gene) or fig|6666666.1000596.peg.3846.
- Acetyl-CoA + Myristoyl-CoA <=> CoA + 3-Oxopalmitoyl-CoA in the c0bsp. myristoyl-CoA:acetylCoA C-myristoyltransferase (EC 2.3.1.155, 2.3.1.16), encoded by fig|6666666.1000596.peg.1430 or fig|6666666.1000596.peg.2454.
- Hexanoyl-CoA + Acetyl-CoA <=> 3-Oxooctanoyl-CoA + CoA in the c0bsp. Hexanoyl-CoA:acetyl-CoA C-acyltransferase (EC 2.3.1.16), encoded by fig|6666666.1000596.peg.2454 or fig|6666666.1000596.peg.1430.
- NAD + (S)-Hydroxyoctanoyl-CoA <=> NADH + H+ + 3-Oxooctanoyl-CoA in the c0bsp. (S)-Hydroxyoctanoyl-CoA:NAD+ oxidoreductase (EC 1.1.1.211, 1.1.1.35), encoded by (unknown gene and fig|6666666.1000596.peg.3846) or fig|6666666.1000596.peg.3846.
- (S)-Hydroxydecanoyl-CoA <=> (2E)-Decenoyl-CoA + H2O in the c0bsp. (S)-Hydroxydecanoyl-CoA hydro-lyase (EC 4.2.1.17, 4.2.1.74), encoded by fig|6666666.1000596.peg.4265 or fig|6666666.1000596.peg.2449 or fig|6666666.1000596.peg.1428 or fig|6666666.1000596.peg.350.
- (S)-3-Hydroxydodecanoyl-CoA <=> (2E)-Dodecenoyl-CoA + H2O in the c0bsp. (S)-3-Hydroxydodecanoyl-CoA hydro-lyase (EC 4.2.1.17, 4.2.1.74), encoded by fig|6666666.1000596.peg.350 or fig|6666666.1000596.peg.1428 or fig|6666666.1000596.peg.2449 or fig|6666666.1000596.peg.4265.
- (S)-3-Hydroxytetradecanoyl-CoA + NAD <=> 3-Oxotetradecanoyl-CoA + NADH + H+ in the c0bsp. (S)-3-Hydroxytetradecanoyl-CoA:NAD+ oxidoreductase (EC 1.1.1.211, 1.1.1.35), encoded by (fig|6666666.1000596.peg.3846 and unknown gene) or fig|6666666.1000596.peg.3846.
- Acetyl-CoA + Lauroyl-CoA <=> CoA + 3-Oxotetradecanoyl-CoA in the c0bsp. Lauroyl-CoA:acetyl-CoA C-acyltransferase (EC 2.3.1.16), encoded by fig|6666666.1000596.peg.2454 or fig|6666666.1000596.peg.1430.
- (S)-3-Hydroxyhexadecanoyl-CoA <=> (2E)-Hexadecenoyl-CoA + H2O in the c0bsp. (S)-3-Hydroxyhexadecanoyl-CoA hydro-lyase (EC 4.2.1.17, 4.2.1.74), encoded by fig|6666666.1000596.peg.4265 or fig|6666666.1000596.peg.2449 or fig|6666666.1000596.peg.1428 or fig|6666666.1000596.peg.350.
- NAD + (S)-Hydroxydecanoyl-CoA <=> 3-Oxodecanoyl-CoA + NADH + H+ in the c0bsp. (S)-Hydroxydecanoyl-CoA:NAD+ oxidoreductase (EC 1.1.1.211, 1.1.1.35), encoded by (unknown gene and fig|6666666.1000596.peg.3846) or fig|6666666.1000596.peg.3846.
- Acetyl-CoA + Octanoyl-CoA <=> CoA + 3-Oxodecanoyl-CoA in the c0bsp. Octanoyl-CoA:acetyl-CoA C-acyltransferase (EC 2.3.1.16), encoded by fig|6666666.1000596.peg.1430 or fig|6666666.1000596.peg.2454.
- (S)-Hydroxyoctanoyl-CoA <=> H2O + (2E)-Octenoyl-CoA in the c0bsp. (S)-Hydroxyoctanoyl-CoA hydro-lyase (EC 4.2.1.17, 4.2.1.74), encoded by fig|6666666.1000596.peg.350 or fig|6666666.1000596.peg.2449 or fig|6666666.1000596.peg.1428 or fig|6666666.1000596.peg.4265.
- Acetyl-CoA + Decanoyl-CoA <=> 3-Oxododecanoyl-CoA + CoA in the c0bsp. Decanoyl-CoA:acetyl-CoA C-acyltransferase (EC 2.3.1.16), encoded by fig|6666666.1000596.peg.1430 or fig|6666666.1000596.peg.2454.
- NAD + (S)-3-Hydroxydodecanoyl-CoA <=> NADH + H+ + 3-Oxododecanoyl-CoA in the c0bsp. (S)-3-Hydroxydodecanoyl-CoA:NAD+ oxidoreductase (EC 1.1.1.211, 1.1.1.35), encoded by (unknown gene and fig|6666666.1000596.peg.3846) or fig|6666666.1000596.peg.3846.
- (S)-3-Hydroxyacyl-CoA + NAD <=> 3-Oxoacyl-CoA + NADH + H+ in the c0bsp. (3S)-3-Hydroxyacyl-CoA:NAD+ oxidoreductase (EC 1.1.1.-, 1.1.1.211, 1.1.1.35), encoded by fig|6666666.1000596.peg.3846.
- (S)-Hydroxyhexanoyl-CoA + NAD <=> 3-Oxohexanoyl-CoA + NADH + H+ in the c0bsp. (S)-Hydroxyhexanoyl-CoA:NAD+ oxidoreductase (EC 1.1.1.211, 1.1.1.35), encoded by (unknown gene and fig|6666666.1000596.peg.3846) or fig|6666666.1000596.peg.3846.
- Acetyl-CoA + Butyryl-CoA <=> CoA + 3-Oxohexanoyl-CoA in the c0bsp. butanoyl CoA acetyl CoA C butanoyltransferase (EC 2.3.1.16, 2.3.1.9), encoded by fig|6666666.1000596.peg.1430 or fig|6666666.1000596.peg.2454 or fig|6666666.1000596.peg.3646 or fig|6666666.1000596.peg.3679 or fig|6666666.1000596.peg.2454 or fig|6666666.1000596.peg.1430.
- (S)-3-Hydroxytetradecanoyl-CoA <=> H2O + (2E)-Tetradecenoyl-CoA in the c0bsp. (S)-3-Hydroxytetradecanoyl-CoA hydro-lyase (EC 4.2.1.17, 4.2.1.74), encoded by fig|6666666.1000596.peg.4265 or fig|6666666.1000596.peg.350 or fig|6666666.1000596.peg.1428 or fig|6666666.1000596.peg.2449.
- NAD + (S)-3-Hydroxyhexadecanoyl-CoA <=> NADH + 3-Oxopalmitoyl-CoA + H+ in the c0ml. (S)-3-Hydroxyhexadecanoyl-CoA:NAD+ oxidoreductase (EC 1.1.1.211, 1.1.1.35), encoded by (unknown gene and (fig|6666666.1000594.peg.1243 or fig|6666666.1000594.peg.1985)) or fig|6666666.1000594.peg.1243 or fig|6666666.1000594.peg.1985.
- Acetyl-CoA + Myristoyl-CoA <=> CoA + 3-Oxopalmitoyl-CoA in the c0ml. myristoyl-CoA:acetylCoA C-myristoyltransferase (EC 2.3.1.155, 2.3.1.16), encoded by fig|6666666.1000594.peg.111 or fig|6666666.1000594.peg.2116 or fig|6666666.1000594.peg.1321.
- Hexanoyl-CoA + Acetyl-CoA <=> 3-Oxooctanoyl-CoA + CoA in the c0ml. Hexanoyl-CoA:acetyl-CoA C-acyltransferase (EC 2.3.1.16), encoded by fig|6666666.1000594.peg.111 or fig|6666666.1000594.peg.1321 or fig|6666666.1000594.peg.2116.
- NAD + (S)-Hydroxyoctanoyl-CoA <=> NADH + H+ + 3-Oxooctanoyl-CoA in the c0ml. (S)-Hydroxyoctanoyl-CoA:NAD+ oxidoreductase (EC 1.1.1.211, 1.1.1.35), encoded by (unknown gene and (fig|6666666.1000594.peg.1243 or fig|6666666.1000594.peg.1985)) or fig|6666666.1000594.peg.1985 or fig|6666666.1000594.peg.1243.
- (S)-Hydroxydecanoyl-CoA <=> (2E)-Decenoyl-CoA + H2O in the c0ml. (S)-Hydroxydecanoyl-CoA hydro-lyase (EC 4.2.1.17, 4.2.1.74), encoded by fig|6666666.1000594.peg.1985 or fig|6666666.1000594.peg.1318.
- (S)-3-Hydroxydodecanoyl-CoA <=> (2E)-Dodecenoyl-CoA + H2O in the c0ml. (S)-3-Hydroxydodecanoyl-CoA hydro-lyase (EC 4.2.1.17, 4.2.1.74), encoded by fig|6666666.1000594.peg.1985 or fig|6666666.1000594.peg.1318.
- (S)-3-Hydroxytetradecanoyl-CoA + NAD <=> 3-Oxotetradecanoyl-CoA + NADH + H+ in the c0ml. (S)-3-Hydroxytetradecanoyl-CoA:NAD+ oxidoreductase (EC 1.1.1.211, 1.1.1.35), encoded by (unknown gene and (fig|6666666.1000594.peg.1985 or fig|6666666.1000594.peg.1243)) or fig|6666666.1000594.peg.1985 or fig|6666666.1000594.peg.1243.
- Lauroyl-CoA + Acetyl-CoA <=> CoA + 3-Oxotetradecanoyl-CoA in the c0ml. Lauroyl-CoA:acetyl-CoA C-acyltransferase (EC 2.3.1.16), encoded by fig|6666666.1000594.peg.1321 or fig|6666666.1000594.peg.2116 or fig|6666666.1000594.peg.111.
- (S)-3-Hydroxyhexadecanoyl-CoA <=> (2E)-Hexadecenoyl-CoA + H2O in the c0ml. (S)-3-Hydroxyhexadecanoyl-CoA hydro-lyase (EC 4.2.1.17, 4.2.1.74), encoded by fig|6666666.1000594.peg.1985 or fig|6666666.1000594.peg.1318.
- NAD + (S)-Hydroxydecanoyl-CoA <=> 3-Oxodecanoyl-CoA + NADH + H+ in the c0ml. (S)-Hydroxydecanoyl-CoA:NAD+ oxidoreductase (EC 1.1.1.211, 1.1.1.35), encoded by ((fig|6666666.1000594.peg.1985 or fig|6666666.1000594.peg.1243) and unknown gene) or fig|6666666.1000594.peg.1985 or fig|6666666.1000594.peg.1243.
- Octanoyl-CoA + Acetyl-CoA <=> CoA + 3-Oxodecanoyl-CoA in the c0ml. Octanoyl-CoA:acetyl-CoA C-acyltransferase (EC 2.3.1.16), encoded by fig|6666666.1000594.peg.1321 or fig|6666666.1000594.peg.2116 or fig|6666666.1000594.peg.111.
- (S)-Hydroxyoctanoyl-CoA <=> (2E)-Octenoyl-CoA + H2O in the c0ml. (S)-Hydroxyoctanoyl-CoA hydro-lyase (EC 4.2.1.17, 4.2.1.74), encoded by fig|6666666.1000594.peg.1318 or fig|6666666.1000594.peg.1985.
- Decanoyl-CoA + Acetyl-CoA <=> 3-Oxododecanoyl-CoA + CoA in the c0ml. Decanoyl-CoA:acetyl-CoA C-acyltransferase (EC 2.3.1.16), encoded by fig|6666666.1000594.peg.1321 or fig|6666666.1000594.peg.2116 or fig|6666666.1000594.peg.111.
- NAD + (S)-3-Hydroxydodecanoyl-CoA <=> NADH + H+ + 3-Oxododecanoyl-CoA in the c0ml. (S)-3-Hydroxydodecanoyl-CoA:NAD+ oxidoreductase (EC 1.1.1.211, 1.1.1.35), encoded by ((fig|6666666.1000594.peg.1985 or fig|6666666.1000594.peg.1243) and unknown gene) or fig|6666666.1000594.peg.1985 or fig|6666666.1000594.peg.1243.
- (S)-3-Hydroxyacyl-CoA + NAD <=> 3-Oxoacyl-CoA + NADH + H+ in the c0ml. (3S)-3-Hydroxyacyl-CoA:NAD+ oxidoreductase (EC 1.1.1.-, 1.1.1.211, 1.1.1.35), encoded by fig|6666666.1000594.peg.1243 or fig|6666666.1000594.peg.1985.
- (S)-Hydroxyhexanoyl-CoA + NAD <=> 3-Oxohexanoyl-CoA + NADH + H+ in the c0ml. (S)-Hydroxyhexanoyl-CoA:NAD+ oxidoreductase (EC 1.1.1.211, 1.1.1.35), encoded by (unknown gene and (fig|6666666.1000594.peg.1985 or fig|6666666.1000594.peg.1243)) or fig|6666666.1000594.peg.1985 or fig|6666666.1000594.peg.1243.
- Acetyl-CoA + Butyryl-CoA <=> CoA + 3-Oxohexanoyl-CoA in the c0ml. butanoyl CoA acetyl CoA C butanoyltransferase (EC 2.3.1.16, 2.3.1.9), encoded by fig|6666666.1000594.peg.111 or fig|6666666.1000594.peg.2116 or fig|6666666.1000594.peg.1321 or fig|6666666.1000594.peg.1321 or fig|6666666.1000594.peg.111.
- (S)-3-Hydroxytetradecanoyl-CoA <=> (2E)-Tetradecenoyl-CoA + H2O in the c0ml. (S)-3-Hydroxytetradecanoyl-CoA hydro-lyase (EC 4.2.1.17, 4.2.1.74), encoded by fig|6666666.1000594.peg.1985 or fig|6666666.1000594.peg.1318.

Genes: fig|6666666.1000596.peg.3846, fig|6666666.1000596.peg.2454, fig|6666666.1000596.peg.1430, fig|6666666.1000596.peg.4265, fig|6666666.1000596.peg.2449, fig|6666666.1000596.peg.1428, fig|6666666.1000596.peg.350, fig|6666666.1000596.peg.3646, fig|6666666.1000596.peg.3679, fig|6666666.1000594.peg.1243, fig|6666666.1000594.peg.1985, fig|6666666.1000594.peg.111, fig|6666666.1000594.peg.1321, fig|6666666.1000594.peg.2116, fig|6666666.1000594.peg.1318